# Biosynthesis of amino acids - Microbacterium resistens
KEGG pathway mrn01230
Organism: Microbacterium resistens (Prokaryotes > Bacteria > Actinomycetota > Microbacterium)
Projected from a reference pathway through KEGG orthologs, so not all of it need apply to this organism.
Class: Pathway map

This map presents a modular architecture of the biosynthesis pathways of twenty amino acids, which may be viewed as consisting of the core part and its extensions. The core part is the KEGG module for conversion of three-carbon compounds from glyceraldehyde-3P to pyruvate, together with the pathways around serine and glycine. This KEGG module is the most conserved one in the KEGG MODULE database and is found in almost all the completely sequenced genomes. The extensions are the pathways containing the reaction modules RM001, RM033, RM032, and RM002 for biosynthesis of branched-chain amino acids (left) and basic amino acids (bottom), and the pathways for biosynthesis of histidine and aromatic amino acids (top right). It is interesting to note that the so-called essential amino acids that cannot be synthesized in human and other organisms generally appear in these extensions. Furthermore, the bottom extension of basic amino acids appears to be most divergent containing multiple pathways for lysine biosynthesis and multiple gene sets for arginine biosynthesis.

[Valine/isoleucine biosynthesis, pyruvate => valine / 2-oxobutanoate => isoleucine (module M00019, complete in this genome)]
Step 1: Pyruvate => (S)-2-Acetolactate. (S)-2-Acetolactate + CO2 <=> 2 Pyruvate (R00226, EC 2.2.1.6). Catalysed by acetolactate synthase I/II/III large subunit: K8F61_06595, K8F61_15155; acetolactate synthase I/III small subunit: ilvN (K8F61_06590).
Step 2: (S)-2-Acetolactate <=> 3-Hydroxy-3-methyl-2-oxobutanoic acid (R05071, EC 1.1.1.86). Catalysed by ketol-acid reductoisomerase: ilvC (K8F61_06585).
Step 3: 3-Hydroxy-3-methyl-2-oxobutanoic acid => (R)-2,3-Dihydroxy-3-methylbutanoate. (R)-2,3-Dihydroxy-3-methylbutanoate + NADP+ <=> 3-Hydroxy-3-methyl-2-oxobutanoic acid + NADPH + H+ (R04440, EC 1.1.1.86). Catalysed by ketol-acid reductoisomerase: ilvC.
- Alternative to steps 2-3: (S)-2-Acetolactate => (R)-2,3-Dihydroxy-3-methylbutanoate. (R)-2,3-Dihydroxy-3-methylbutanoate + NADP+ <=> (S)-2-Acetolactate + NADPH + H+ (R04439, EC 1.1.1.86). Catalysed by ketol-acid reductoisomerase: ilvC.
Step 4: (R)-2,3-Dihydroxy-3-methylbutanoate => 3-Methyl-2-oxobutanoic acid. (R)-2,3-Dihydroxy-3-methylbutanoate <=> 3-Methyl-2-oxobutanoic acid + H2O (R04441, EC 4.2.1.9). Catalysed by dihydroxy-acid dehydratase: ilvD (K8F61_06600).
Step 5: 3-Methyl-2-oxobutanoic acid <=> L-Valine. L-Valine + 2-Oxoglutarate <=> 3-Methyl-2-oxobutanoic acid + L-Glutamate (R01214, EC 2.6.1.42). Catalysed by branched-chain amino acid aminotransferase: K8F61_06515.
Step 6: New starting compound: 2-Oxobutanoate => (S)-2-Aceto-2-hydroxybutanoate. Pyruvate + 2-Oxobutanoate <=> (S)-2-Aceto-2-hydroxybutanoate + CO2 (R08648, EC 2.2.1.6). Catalysed by acetolactate synthase I/II/III large subunit: K8F61_06595, K8F61_15155; acetolactate synthase I/III small subunit: ilvN.
Step 7: (S)-2-Aceto-2-hydroxybutanoate <=> (R)-3-Hydroxy-3-methyl-2-oxopentanoate (R05069, EC 1.1.1.86). Catalysed by ketol-acid reductoisomerase: ilvC.
Step 8: (R)-3-Hydroxy-3-methyl-2-oxopentanoate => (R)-2,3-Dihydroxy-3-methylpentanoate. (R)-2,3-Dihydroxy-3-methylpentanoate + NADP+ <=> (R)-3-Hydroxy-3-methyl-2-oxopentanoate + NADPH + H+ (R05068, EC 1.1.1.86). Catalysed by ketol-acid reductoisomerase: ilvC.
Step 9: (R)-2,3-Dihydroxy-3-methylpentanoate => (S)-3-Methyl-2-oxopentanoic acid. (R)-2,3-Dihydroxy-3-methylpentanoate <=> (S)-3-Methyl-2-oxopentanoic acid + H2O (R05070, EC 4.2.1.9). Catalysed by dihydroxy-acid dehydratase: ilvD.
Step 10: (S)-3-Methyl-2-oxopentanoic acid <=> L-Isoleucine. L-Isoleucine + 2-Oxoglutarate <=> (S)-3-Methyl-2-oxopentanoic acid + L-Glutamate (R02199, EC 2.6.1.42). Catalysed by branched-chain amino acid aminotransferase: K8F61_06515.

[Lysine biosynthesis, succinyl-DAP pathway, aspartate => lysine (module M00016, complete in this genome)]
Step 1: L-Aspartate => 4-Phospho-L-aspartate. ATP + L-Aspartate <=> ADP + 4-Phospho-L-aspartate (R00480, EC 2.7.2.4). Catalysed by aspartate kinase: K8F61_18355.
Step 2: 4-Phospho-L-aspartate => L-Aspartate 4-semialdehyde. L-Aspartate 4-semialdehyde + Orthophosphate + NADP+ <=> 4-Phospho-L-aspartate + NADPH + H+ (R02291, EC 1.2.1.11). Catalysed by aspartate-semialdehyde dehydrogenase: K8F61_18370.
Step 3: L-Aspartate 4-semialdehyde => (2S,4S)-4-Hydroxy-2,3,4,5-tetrahydrodipicolinate. L-Aspartate 4-semialdehyde + Pyruvate <=> (2S,4S)-4-Hydroxy-2,3,4,5-tetrahydrodipicolinate + H2O (R10147, EC 4.3.3.7). Catalysed by 4-hydroxy-tetrahydrodipicolinate synthase: dapA (K8F61_06860).
Step 4: (2S,4S)-4-Hydroxy-2,3,4,5-tetrahydrodipicolinate => 2,3,4,5-Tetrahydrodipicolinate. 2,3,4,5-Tetrahydrodipicolinate + NAD+ + H2O <=> (2S,4S)-4-Hydroxy-2,3,4,5-tetrahydrodipicolinate + NADH + H+ (R04198, EC 1.17.1.8). Catalysed by 4-hydroxy-tetrahydrodipicolinate reductase: dapB (K8F61_06925). Alternatively: 2,3,4,5-Tetrahydrodipicolinate + NADP+ + H2O <=> (2S,4S)-4-Hydroxy-2,3,4,5-tetrahydrodipicolinate + NADPH + H+ (R04199, EC 1.17.1.8). Catalysed by 4-hydroxy-tetrahydrodipicolinate reductase: dapB.
Step 5: 2,3,4,5-Tetrahydrodipicolinate => N-Succinyl-2-L-amino-6-oxoheptanedioate. Succinyl-CoA + 2,3,4,5-Tetrahydrodipicolinate + H2O <=> CoA + N-Succinyl-2-L-amino-6-oxoheptanedioate (R04365, EC 2.3.1.117). Catalysed by 2,3,4,5-tetrahydropyridine-2,6-dicarboxylate N-succinyltransferase: dapD (K8F61_01355).
Step 6: N-Succinyl-2-L-amino-6-oxoheptanedioate => N-Succinyl-LL-2,6-diaminoheptanedioate. N-Succinyl-LL-2,6-diaminoheptanedioate + 2-Oxoglutarate <=> N-Succinyl-2-L-amino-6-oxoheptanedioate + L-Glutamate (R04475, EC 2.6.1.17). Catalysed by acetylornithine/N-succinyldiaminopimelate aminotransferase: K8F61_01835; N-succinyldiaminopimelate aminotransferase: K8F61_01520.
Step 7: N-Succinyl-LL-2,6-diaminoheptanedioate => LL-2,6-Diaminoheptanedioate. N-Succinyl-LL-2,6-diaminoheptanedioate + H2O <=> Succinate + LL-2,6-Diaminoheptanedioate (R02734, EC 3.5.1.18). Catalysed by succinyl-diaminopimelate desuccinylase: dapE (K8F61_01360), K8F61_08705.
Step 8: LL-2,6-Diaminoheptanedioate <=> meso-2,6-Diaminoheptanedioate (R02735, EC 5.1.1.7). Catalysed by diaminopimelate epimerase: dapF (K8F61_06780).
Step 9: meso-2,6-Diaminoheptanedioate => L-Lysine. meso-2,6-Diaminoheptanedioate <=> L-Lysine + CO2 (R00451, EC 4.1.1.20). Catalysed by diaminopimelate decarboxylase: lysA (K8F61_07395).

[Methionine biosynthesis, aspartate => homoserine => methionine (module M00017, complete in this genome)]
Step 1: L-Aspartate => 4-Phospho-L-aspartate. Reaction R00480 (K8F61_18355), as in step 1 of module M00016.
Step 2: 4-Phospho-L-aspartate => L-Aspartate 4-semialdehyde. Reaction R02291 (K8F61_18370), as in step 2 of module M00016.
Step 3: L-Aspartate 4-semialdehyde => L-Homoserine. L-Homoserine + NAD+ <=> L-Aspartate 4-semialdehyde + NADH + H+ (R01773, EC 1.1.1.3). Catalysed by homoserine dehydrogenase: K8F61_07390. Alternatively: L-Homoserine + NADP+ <=> L-Aspartate 4-semialdehyde + NADPH + H+ (R01775, EC 1.1.1.3). Catalysed by homoserine dehydrogenase: K8F61_07390.
Step 4: L-Homoserine => O-Succinyl-L-homoserine. Succinyl-CoA + L-Homoserine <=> CoA + O-Succinyl-L-homoserine (R01777, EC 2.3.1.46). Catalysed by homoserine O-acetyltransferase/O-succinyltransferase: K8F61_07620.
Step 5: O-Succinyl-L-homoserine => L-Cystathionine. O-Succinyl-L-homoserine + L-Cysteine <=> L-Cystathionine + Succinate (R03260, EC 2.5.1.48). Catalysed by cystathionine gamma-synthase: K8F61_04865.
Step 6: From the product of step 3: L-Homoserine => O-Phospho-L-homoserine. ATP + L-Homoserine <=> ADP + O-Phospho-L-homoserine (R01771, EC 2.7.1.39). Catalysed by homoserine kinase: thrB (K8F61_07385).
Step 7: O-Phospho-L-homoserine => L-Cystathionine. Reaction R13363. No gene is listed for this step.
Step 8: L-Cystathionine => L-Homocysteine. L-Cystathionine + H2O <=> L-Homocysteine + Ammonia + Pyruvate (R01286, EC 4.4.1.13). Catalysed by cysteine-S-conjugate beta-lyase: K8F61_09000; cysteine-S-conjugate beta-lyase: K8F61_03770.
Step 9: L-Homocysteine => L-Methionine. 5-Methyltetrahydropteroyltri-L-glutamate + L-Homocysteine <=> Tetrahydropteroyltri-L-glutamate + L-Methionine (R04405, EC 2.1.1.14). Catalysed by 5-methyltetrahydropteroyltriglutamate--homocysteine methyltransferase: metE (K8F61_01705).

[Histidine biosynthesis, PRPP => histidine (module M00026, complete in this genome)]
Step 1: 5-Phospho-alpha-D-ribose 1-diphosphate => 1-(5-Phospho-D-ribosyl)-ATP. 1-(5-Phospho-D-ribosyl)-ATP + Diphosphate <=> ATP + 5-Phospho-alpha-D-ribose 1-diphosphate (R01071, EC 2.4.2.17). Catalysed by ATP phosphoribosyltransferase: hisG (K8F61_04315).
Step 2: 1-(5-Phospho-D-ribosyl)-ATP => Phosphoribosyl-AMP. 1-(5-Phospho-D-ribosyl)-ATP + H2O <=> Phosphoribosyl-AMP + Diphosphate (R04035, EC 3.6.1.31). Catalysed by phosphoribosyl-ATP pyrophosphohydrolase: K8F61_04320.
Step 3: Phosphoribosyl-AMP => 5-(5-Phospho-D-ribosylaminoformimino)-1-(5-phosphoribosyl)-imidazole-4-carboxamide. Phosphoribosyl-AMP + H2O <=> 5-(5-Phospho-D-ribosylaminoformimino)-1-(5-phosphoribosyl)-imidazole-4-carboxamide (R04037, EC 3.5.4.19). Catalysed by phosphoribosyl-AMP cyclohydrolase: hisI (K8F61_04305).
Step 4: 5-(5-Phospho-D-ribosylaminoformimino)-1-(5-phosphoribosyl)-imidazole-4-carboxamide <=> N-(5'-Phospho-D-1'-ribulosylformimino)-5-amino-1-(5''-phospho-D-ribosyl)-4-imidazolecarboxamide (R04640, EC 5.3.1.16). Catalysed by phosphoribosyl isomerase A: priA (K8F61_01740).
Step 5: N-(5'-Phospho-D-1'-ribulosylformimino)-5-amino-1-(5''-phospho-D-ribosyl)-4-imidazolecarboxamide => D-erythro-1-(Imidazol-4-yl)glycerol 3-phosphate. N-(5'-Phospho-D-1'-ribulosylformimino)-5-amino-1-(5''-phospho-D-ribosyl)-4-imidazolecarboxamide + L-Glutamine <=> D-erythro-1-(Imidazol-4-yl)glycerol 3-phosphate + 1-(5'-Phosphoribosyl)-5-amino-4-imidazolecarboxamide + L-Glutamate (R04558, EC 4.3.2.10). Catalysed by imidazole glycerol-phosphate synthase subunit HisF: hisF (K8F61_04310); imidazole glycerol-phosphate synthase subunit HisH: hisH (K8F61_01730).
Step 6: D-erythro-1-(Imidazol-4-yl)glycerol 3-phosphate => 3-(Imidazol-4-yl)-2-oxopropyl phosphate. D-erythro-1-(Imidazol-4-yl)glycerol 3-phosphate <=> 3-(Imidazol-4-yl)-2-oxopropyl phosphate + H2O (R03457, EC 4.2.1.19). Catalysed by imidazoleglycerol-phosphate dehydratase: hisB (K8F61_01725).
Step 7: 3-(Imidazol-4-yl)-2-oxopropyl phosphate => L-Histidinol phosphate. L-Histidinol phosphate + 2-Oxoglutarate <=> 3-(Imidazol-4-yl)-2-oxopropyl phosphate + L-Glutamate (R03243, EC 2.6.1.9). Catalysed by histidinol-phosphate aminotransferase: hisC (K8F61_00500), K8F61_01720, K8F61_14065.
Step 8: L-Histidinol phosphate => L-Histidinol. L-Histidinol phosphate + H2O <=> L-Histidinol + Orthophosphate (R03013, EC 3.1.3.15). Catalysed by histidinol-phosphatase: K8F61_06745.
Step 9: L-Histidinol => L-Histidinal. L-Histidinol + NAD+ <=> L-Histidinal + NADH + H+ (R03012, EC 1.1.1.23). Catalysed by histidinol dehydrogenase: hisD (K8F61_02560).
Step 10: L-Histidinal => L-Histidine. L-Histidinal + H2O + NAD+ <=> L-Histidine + NADH + H+ (R01163, EC 1.1.1.23). Catalysed by histidinol dehydrogenase: hisD.

[Shikimate pathway, phosphoenolpyruvate + erythrose-4P => chorismate (module M00022, complete in this genome)]
Step 1: Phosphoenolpyruvate + D-Erythrose 4-phosphate => 2-Dehydro-3-deoxy-D-arabino-heptonate 7-phosphate. Phosphoenolpyruvate + D-Erythrose 4-phosphate + H2O <=> 2-Dehydro-3-deoxy-D-arabino-heptonate 7-phosphate + Orthophosphate (R01826, EC 2.5.1.54). Catalysed by 3-deoxy-7-phosphoheptulonate synthase: K8F61_02410.
Step 2: 2-Dehydro-3-deoxy-D-arabino-heptonate 7-phosphate => 3-Dehydroquinate. 2-Dehydro-3-deoxy-D-arabino-heptonate 7-phosphate <=> 3-Dehydroquinate + Orthophosphate (R03083, EC 4.2.3.4). Catalysed by 3-dehydroquinate synthase: aroB (K8F61_04425).
Step 3: 3-Dehydroquinate => 3-Dehydroshikimate. 3-Dehydroquinate <=> 3-Dehydroshikimate + H2O (R03084, EC 4.2.1.10). Catalysed by 3-dehydroquinate dehydratase II: K8F61_04415.
Step 4: 3-Dehydroshikimate => Shikimate. Shikimate + NADP+ <=> 3-Dehydroshikimate + NADPH + H+ (R02413, EC 1.1.1.25). Catalysed by shikimate dehydrogenase: K8F61_00430.
Step 5: Shikimate => Shikimate 3-phosphate. ATP + Shikimate <=> ADP + Shikimate 3-phosphate (R02412, EC 2.7.1.71). Catalysed by shikimate kinase: K8F61_04430.
Step 6: Shikimate 3-phosphate => 5-O-(1-Carboxyvinyl)-3-phosphoshikimate. Phosphoenolpyruvate + Shikimate 3-phosphate <=> Orthophosphate + 5-O-(1-Carboxyvinyl)-3-phosphoshikimate (R03460, EC 2.5.1.19). Catalysed by 3-phosphoshikimate 1-carboxyvinyltransferase: aroA (K8F61_07705).
Step 7: 5-O-(1-Carboxyvinyl)-3-phosphoshikimate => Chorismate. 5-O-(1-Carboxyvinyl)-3-phosphoshikimate <=> Chorismate + Orthophosphate (R01714, EC 4.2.3.5). Catalysed by chorismate synthase: aroC (K8F61_04435).

[Glycolysis, core module involving three-carbon compounds (module M00002, complete in this genome)]
Step 1: Glycerone phosphate <=> D-Glyceraldehyde 3-phosphate. D-Glyceraldehyde 3-phosphate <=> Glycerone phosphate (R01015, EC 5.3.1.1). Catalysed by triosephosphate isomerase (TIM): tpiA (K8F61_02800).
Step 2: D-Glyceraldehyde 3-phosphate <=> 3-Phospho-D-glyceroyl phosphate. D-Glyceraldehyde 3-phosphate + Orthophosphate + NAD+ <=> 3-Phospho-D-glyceroyl phosphate + NADH + H+ (R01061, EC 1.2.1.12). Catalysed by glyceraldehyde 3-phosphate dehydrogenase (phosphorylating): gap (K8F61_02790), K8F61_08400.
Step 3: 3-Phospho-D-glyceroyl phosphate <=> 3-Phospho-D-glycerate. ATP + 3-Phospho-D-glycerate <=> ADP + 3-Phospho-D-glyceroyl phosphate (R01512, EC 2.7.2.3). Catalysed by phosphoglycerate kinase: K8F61_02795.
Step 4: 3-Phospho-D-glycerate <=> 2-Phospho-D-glycerate. 2-Phospho-D-glycerate <=> 3-Phospho-D-glycerate (R01518, EC 5.4.2.11). Catalysed by 2,3-bisphosphoglycerate-dependent phosphoglycerate mutase: K8F61_18820; 2,3-bisphosphoglycerate-dependent phosphoglycerate mutase: K8F61_05915.
Step 5: 2-Phospho-D-glycerate <=> Phosphoenolpyruvate. 2-Phospho-D-glycerate <=> Phosphoenolpyruvate + H2O (R00658, EC 4.2.1.11). Catalysed by enolase 1/2/3: eno (K8F61_00870).
Step 6: Phosphoenolpyruvate => Pyruvate. ATP + Pyruvate <=> ADP + Phosphoenolpyruvate (R00200, EC 2.7.1.40). Catalysed by pyruvate kinase: pyk (K8F61_04260).

[Ornithine biosynthesis, glutamate => ornithine (module M00028, complete in this genome)]
Step 1: L-Glutamate => N-Acetyl-L-glutamate. Acetyl-CoA + L-Glutamate <=> CoA + N-Acetyl-L-glutamate (R00259, EC 2.3.1.1). Catalysed by amino-acid N-acetyltransferase: K8F61_16430; glutamate N-acetyltransferase / amino-acid N-acetyltransferase: argJ (K8F61_01825).
Step 2: N-Acetyl-L-glutamate => N-Acetyl-L-glutamate 5-phosphate. ATP + N-Acetyl-L-glutamate <=> ADP + N-Acetyl-L-glutamate 5-phosphate (R02649, EC 2.7.2.8). Catalysed by acetylglutamate kinase: argB (K8F61_01830).
Step 3: N-Acetyl-L-glutamate 5-phosphate => N-Acetyl-L-glutamate 5-semialdehyde. N-Acetyl-L-glutamate 5-semialdehyde + Orthophosphate + NADP+ <=> N-Acetyl-L-glutamate 5-phosphate + NADPH + H+ (R03443, EC 1.2.1.38). Catalysed by N-acetyl-gamma-glutamyl-phosphate reductase: argC (K8F61_01820).
Step 4: N-Acetyl-L-glutamate 5-semialdehyde => N-Acetylornithine. N-Acetylornithine + 2-Oxoglutarate <=> N-Acetyl-L-glutamate 5-semialdehyde + L-Glutamate (R02283, EC 2.6.1.11). Catalysed by acetylornithine/N-succinyldiaminopimelate aminotransferase: K8F61_01835.
Step 5: N-Acetylornithine => L-Ornithine. N-Acetylornithine + L-Glutamate <=> L-Ornithine + N-Acetyl-L-glutamate (R02282, EC 2.3.1.35). Catalysed by glutamate N-acetyltransferase / amino-acid N-acetyltransferase: argJ.

[Pentose phosphate pathway, non-oxidative phase, fructose-6P => ribose-5P (module M00007, complete in this genome)]
Step 1: D-Fructose 6-phosphate + D-Glyceraldehyde 3-phosphate <=> D-Erythrose 4-phosphate + D-Xylulose 5-phosphate (R01067, EC 2.2.1.1). Catalysed by transketolase: tkt (K8F61_03700), K8F61_05575.
Step 2: D-Erythrose 4-phosphate + D-Fructose 6-phosphate <=> Sedoheptulose 7-phosphate + D-Glyceraldehyde 3-phosphate. Sedoheptulose 7-phosphate + D-Glyceraldehyde 3-phosphate <=> D-Erythrose 4-phosphate + D-Fructose 6-phosphate (R08575, EC 2.2.1.2). Catalysed by transaldolase: tal (K8F61_03695).
Step 3: Sedoheptulose 7-phosphate + D-Glyceraldehyde 3-phosphate <=> D-Ribose 5-phosphate + D-Xylulose 5-phosphate (R01641, EC 2.2.1.1). Catalysed by transketolase: tkt, K8F61_05575.
Step 4: D-Xylulose 5-phosphate <=> D-Ribulose 5-phosphate. D-Ribulose 5-phosphate <=> D-Xylulose 5-phosphate (R01529, EC 5.1.3.1). Catalysed by ribulose-phosphate 3-epimerase: rpe (K8F61_04325).
Step 5: D-Ribulose 5-phosphate <=> D-Ribose 5-phosphate. D-Ribose 5-phosphate <=> D-Ribulose 5-phosphate (R01056, EC 5.3.1.6). Catalysed by ribose 5-phosphate isomerase B: K8F61_05545.

[Serine biosynthesis, glycerate-3P => serine (module M00020, complete in this genome)]
Step 1: 3-Phospho-D-glycerate <=> 3-Phosphonooxypyruvate. 3-Phospho-D-glycerate + NAD+ <=> 3-Phosphonooxypyruvate + NADH + H+ (R01513, EC 1.1.1.95). Catalysed by D-3-phosphoglycerate dehydrogenase / 2-oxoglutarate reductase: serA (K8F61_06535), K8F61_12525, K8F61_15470.
Step 2: 3-Phosphonooxypyruvate <=> O-Phospho-L-serine. O-Phospho-L-serine + 2-Oxoglutarate <=> 3-Phosphonooxypyruvate + L-Glutamate (R04173, EC 2.6.1.52). Catalysed by phosphoserine aminotransferase: serC (K8F61_18990).
Step 3: O-Phospho-L-serine => L-Serine. O-Phospho-L-serine + H2O <=> L-Serine + Orthophosphate (R00582, EC 3.1.3.3). Catalysed by phosphoserine phosphatase: serB (K8F61_03835).

[Citrate cycle, first carbon oxidation, oxaloacetate => 2-oxoglutarate (module M00010, complete in this genome)]
Step 1: Oxaloacetate + Acetyl-CoA => Citrate. Citrate + CoA <=> Acetyl-CoA + H2O + Oxaloacetate (R00351, EC 2.3.3.1, 2.3.3.5). Catalysed by citrate synthase: K8F61_01335, K8F61_04690, K8F61_04695; 2-methylcitrate synthase: K8F61_15695.
Step 2: Citrate => Isocitrate. Citrate <=> cis-Aconitate + H2O (R01325, EC 4.2.1.3). Catalysed by aconitate hydratase A / 2-methylisocitrate dehydratase: K8F61_04700. Then: Isocitrate <=> cis-Aconitate + H2O (R01900, EC 4.2.1.3). Catalysed by aconitate hydratase A / 2-methylisocitrate dehydratase: K8F61_04700. Alternatively: Citrate <=> Isocitrate (R01324, EC 4.2.1.3). Catalysed by aconitate hydratase A / 2-methylisocitrate dehydratase: K8F61_04700.
Step 3: Isocitrate => 2-Oxoglutarate. Isocitrate + NADP+ <=> Oxalosuccinate + NADPH + H+ (R01899, EC 1.1.1.42). Catalysed by isocitrate dehydrogenase: K8F61_08865. Then: Oxalosuccinate <=> 2-Oxoglutarate + CO2 (R00268, EC 1.1.1.42). Catalysed by isocitrate dehydrogenase: K8F61_08865. Alternatively: Isocitrate + NADP+ <=> 2-Oxoglutarate + CO2 + NADPH + H+ (R00267, EC 1.1.1.42). Catalysed by isocitrate dehydrogenase: K8F61_08865.

[Proline biosynthesis, glutamate => proline (module M00015, complete in this genome)]
Step 1: L-Glutamate => L-Glutamyl 5-phosphate. ATP + L-Glutamate <=> ADP + L-Glutamyl 5-phosphate (R00239, EC 2.7.2.11). Catalysed by glutamate 5-kinase: proB (K8F61_02985).
Step 2: L-Glutamyl 5-phosphate => L-Glutamate 5-semialdehyde. L-Glutamate 5-semialdehyde + Orthophosphate + NADP+ <=> L-Glutamyl 5-phosphate + NADPH + H+ (R03313, EC 1.2.1.41). Catalysed by glutamate-5-semialdehyde dehydrogenase: K8F61_02990.
Step 3: L-Glutamate 5-semialdehyde => (S)-1-Pyrroline-5-carboxylate. L-Glutamate 5-semialdehyde <=> (S)-1-Pyrroline-5-carboxylate + H2O (R03314). Non-enzymatic.
Step 4: (S)-1-Pyrroline-5-carboxylate => L-Proline. L-Proline + NADP+ <=> (S)-1-Pyrroline-5-carboxylate + NADPH + H+ (R01251, EC 1.5.1.2). Catalysed by pyrroline-5-carboxylate reductase: proC (K8F61_10205).

[Arginine biosynthesis, ornithine => arginine (module M00844, complete in this genome)]
Step 1: Carbamoyl phosphate + L-Ornithine => L-Citrulline. Carbamoyl phosphate + L-Ornithine <=> Orthophosphate + L-Citrulline (R01398, EC 2.1.3.3). Catalysed by ornithine carbamoyltransferase: argF (K8F61_01840).
Step 2: L-Citrulline + L-Aspartate => N-(L-Arginino)succinate. ATP + L-Citrulline + L-Aspartate <=> AMP + Diphosphate + N-(L-Arginino)succinate (R01954, EC 6.3.4.5). Catalysed by argininosuccinate synthase: argG (K8F61_13050).
Step 3: N-(L-Arginino)succinate => L-Arginine + Fumarate. N-(L-Arginino)succinate <=> Fumarate + L-Arginine (R01086, EC 4.3.2.1). Catalysed by argininosuccinate lyase: argH (K8F61_01845).

[Cysteine biosynthesis, serine => cysteine (module M00021, complete in this genome)]
Step 1: L-Serine => O-Acetyl-L-serine. L-Serine + Acetyl-CoA <=> O-Acetyl-L-serine + CoA (R00586, EC 2.3.1.30). Catalysed by serine O-acetyltransferase: cysE (K8F61_07370).
Step 2: O-Acetyl-L-serine + Hydrogen sulfide => L-Cysteine. O-Acetyl-L-serine + Hydrogen sulfide <=> L-Cysteine + Acetate (R00897, EC 2.5.1.47). Catalysed by cysteine synthase: cysK (K8F61_07365).

[Tryptophan biosynthesis, chorismate => tryptophan (module M00023, partly present)]
Step 1: Chorismate => Anthranilate. Reaction R00985 or R00986. No gene is listed for this step.
Step 2: Anthranilate => N-(5-Phospho-D-ribosyl)anthranilate. N-(5-Phospho-D-ribosyl)anthranilate + Diphosphate <=> Anthranilate + 5-Phospho-alpha-D-ribose 1-diphosphate (R01073, EC 2.4.2.18). Catalysed by anthranilate phosphoribosyltransferase: trpD (K8F61_02635).
Step 3: N-(5-Phospho-D-ribosyl)anthranilate <=> 1-(2-Carboxyphenylamino)-1-deoxy-D-ribulose 5-phosphate (R03509, EC 5.3.1.24). Catalysed by phosphoribosylanthranilate isomerase: K8F61_09025; phosphoribosyl isomerase A: priA.
Step 4: 1-(2-Carboxyphenylamino)-1-deoxy-D-ribulose 5-phosphate => Indoleglycerol phosphate. 1-(2-Carboxyphenylamino)-1-deoxy-D-ribulose 5-phosphate <=> Indoleglycerol phosphate + CO2 + H2O (R03508, EC 4.1.1.48). Catalysed by indole-3-glycerol phosphate synthase: trpC (K8F61_04290).
Step 5: Indoleglycerol phosphate => L-Tryptophan. L-Serine + Indoleglycerol phosphate <=> L-Tryptophan + D-Glyceraldehyde 3-phosphate + H2O (R02722, EC 4.2.1.20). Catalysed by tryptophan synthase alpha chain: K8F61_00325, trpA (K8F61_04280); tryptophan synthase beta chain: trpB (K8F61_04285).

[Phenylalanine biosynthesis, chorismate => phenylpyruvate => phenylalanine (module M00024, partly present)]
Step 1: Chorismate <=> Prephenate (R01715, EC 5.4.99.5). Catalysed by chorismate mutase: K8F61_12890.
Step 2: Prephenate => Phenylpyruvate. Prephenate <=> Phenylpyruvate + H2O + CO2 (R01373, EC 4.2.1.51). Catalysed by prephenate dehydratase: pheA (K8F61_16380).
Step 3: Phenylpyruvate => L-Phenylalanine. L-Phenylalanine + 2-Oxoglutarate <=> Phenylpyruvate + L-Glutamate (R00694, EC 2.6.1.1, 2.6.1.9). Catalysed by aspartate aminotransferase: K8F61_09200; histidinol-phosphate aminotransferase: hisC, K8F61_01720, K8F61_14065.

[Tyrosine biosynthesis, chorismate => HPP => tyrosine (module M00025, partly present)]
Step 1: Chorismate => Prephenate. Reaction R01715 (K8F61_12890), as in step 1 of module M00024.
Step 2: Prephenate => 3-(4-Hydroxyphenyl)pyruvate. Prephenate + NAD+ <=> 3-(4-Hydroxyphenyl)pyruvate + CO2 + NADH + H+ (R01728, EC 1.3.1.12). Catalysed by prephenate dehydrogenase: K8F61_01940.
Step 3: 3-(4-Hydroxyphenyl)pyruvate => L-Tyrosine. L-Tyrosine + 2-Oxoglutarate <=> 3-(4-Hydroxyphenyl)pyruvate + L-Glutamate (R00734, EC 2.6.1.1, 2.6.1.9). Catalysed by aspartate aminotransferase: K8F61_09200; histidinol-phosphate aminotransferase: hisC, K8F61_01720, K8F61_14065.

[Isoleucine biosynthesis, pyruvate => 2-oxobutanoate (module M00535, partly present)]
Step 1: Pyruvate => (R)-2-Methylmalate. Reaction R07399. No gene is listed for this step.
Step 2: (R)-2-Methylmalate => 2-Methylmaleate. (R)-2-Methylmalate <=> 2-Methylmaleate + H2O (R03896, EC 4.2.1.35). Catalysed by 3-isopropylmalate/(R)-2-methylmalate dehydratase large subunit: leuC (K8F61_06100); 3-isopropylmalate/(R)-2-methylmalate dehydratase small subunit: leuD (K8F61_06095).
Step 3: 2-Methylmaleate => D-erythro-3-Methylmalate. 2-Methylmaleate + H2O <=> D-erythro-3-Methylmalate (R03898, EC 4.2.1.35). Catalysed by 3-isopropylmalate/(R)-2-methylmalate dehydratase large subunit: leuC; 3-isopropylmalate/(R)-2-methylmalate dehydratase small subunit: leuD.
Step 4: D-erythro-3-Methylmalate => 2-Oxobutanoate. 2-Oxobutanoate + CO2 + NADH + H+ <=> D-erythro-3-Methylmalate + NAD+ (R00994, EC 1.1.1.85). Catalysed by 3-isopropylmalate dehydrogenase: K8F61_06520.

[Formaldehyde assimilation, ribulose monophosphate pathway (module M00345, partly present)]
Step 1: D-Ribulose 5-phosphate + Formaldehyde <=> D-arabino-Hex-3-ulose 6-phosphate. Reaction R05338. No gene is listed for this step.
Step 2: D-arabino-Hex-3-ulose 6-phosphate <=> D-Fructose 6-phosphate. Reaction R05339. No gene is listed for this step.
Step 3: D-Fructose 6-phosphate <=> D-Fructose 1,6-bisphosphate. ATP + D-Fructose 6-phosphate <=> ADP + D-Fructose 1,6-bisphosphate (R00756, EC 2.7.1.11). Catalysed by ATP-dependent phosphofructokinase / diphosphate-dependent phosphofructokinase: K8F61_07100.
Step 4: D-Fructose 1,6-bisphosphate <=> D-Glyceraldehyde 3-phosphate. D-Fructose 1,6-bisphosphate <=> Glycerone phosphate + D-Glyceraldehyde 3-phosphate (R01068, EC 4.1.2.13). Catalysed by fructose-bisphosphate aldolase, class II: fbaA (K8F61_01065), K8F61_12860.

[Further reactions]
- L-Threonine => 2-Oxobutanoate. L-Threonine <=> 2-Oxobutanoate + Ammonia (R00996, EC 4.3.1.19). Catalysed by threonine dehydratase: ilvA (K8F61_00950).
- L-Methionine => S-Adenosyl-L-methionine. Orthophosphate + Diphosphate + S-Adenosyl-L-methionine <=> ATP + L-Methionine + H2O (R00177, EC 2.5.1.6). Catalysed by S-adenosylmethionine synthetase: metK (K8F61_04345).
- S-Adenosyl-L-homocysteine => S-Ribosyl-L-homocysteine. S-Adenosyl-L-homocysteine + H2O <=> S-Ribosyl-L-homocysteine + Adenine (R00194, EC 3.2.2.9). Catalysed by adenosylhomocysteine nucleosidase: K8F61_10260.
- L-Arginine => L-Ornithine + Urea. L-Arginine + H2O <=> L-Ornithine + Urea (R00551, EC 3.5.3.1). Catalysed by arginase: K8F61_04750, K8F61_07540.
- O-Phospho-L-homoserine => L-Threonine. O-Phospho-L-homoserine + H2O <=> L-Threonine + Orthophosphate (R01466, EC 4.2.3.1). Catalysed by threonine synthase: thrC (K8F61_03490).
- L-Arogenate => L-Phenylalanine. L-Arogenate <=> L-Phenylalanine + H2O + CO2 (R00691, EC 4.2.1.51). Catalysed by prephenate dehydratase: pheA.
- L-Serine + L-Homocysteine => L-Cystathionine. L-Serine + L-Homocysteine <=> L-Cystathionine + H2O (R01290, EC 4.2.1.22). Catalysed by cystathionine beta-synthase: K8F61_04860.
- D-Ribose 5-phosphate => 5-Phospho-alpha-D-ribose 1-diphosphate. ATP + D-Ribose 5-phosphate <=> AMP + 5-Phospho-alpha-D-ribose 1-diphosphate (R01049, EC 2.7.6.1). Catalysed by ribose-phosphate pyrophosphokinase: K8F61_00700.
- Pyruvate => Oxaloacetate. ATP + Pyruvate + HCO3- <=> ADP + Orthophosphate + Oxaloacetate (R00344, EC 6.4.1.1). Catalysed by pyruvate carboxylase: K8F61_02385.
- 3-Methyl-2-oxobutanoic acid => alpha-Isopropylmalate. alpha-Isopropylmalate + CoA <=> Acetyl-CoA + 3-Methyl-2-oxobutanoic acid + H2O (R01213, EC 2.3.3.13). Catalysed by 2-isopropylmalate synthase: leuA (K8F61_03495), K8F61_18680.
- alpha-Isopropylmalate => (2R,3S)-3-Isopropylmalate. (2R,3S)-3-Isopropylmalate <=> alpha-Isopropylmalate (R10170, EC 4.2.1.33). Catalysed by 3-isopropylmalate/(R)-2-methylmalate dehydratase large subunit: leuC; 3-isopropylmalate/(R)-2-methylmalate dehydratase small subunit: leuD.
- (2R,3S)-3-Isopropylmalate => 4-Methyl-2-oxopentanoate. (2R,3S)-3-Isopropylmalate + NAD+ <=> 4-Methyl-2-oxopentanoate + CO2 + NADH + H+ (R10052, EC 1.1.1.85). Catalysed by 3-isopropylmalate dehydrogenase: K8F61_06520.
- L-Aspartate <=> Oxaloacetate. L-Aspartate + 2-Oxoglutarate <=> Oxaloacetate + L-Glutamate (R00355, EC 2.6.1.1). Catalysed by aspartate aminotransferase: K8F61_09200.
- L-Glutamate => L-Glutamine. ATP + L-Glutamate + Ammonia <=> ADP + Orthophosphate + L-Glutamine (R00253, EC 6.3.1.2). Catalysed by glutamine synthetase: glnA (K8F61_04845), K8F61_04875.
- L-Glutamine => L-Glutamate. 2 L-Glutamate + NADP+ <=> L-Glutamine + 2-Oxoglutarate + NADPH + H+ (R00114, EC 1.4.1.13). Catalysed by glutamate synthase (NADPH) large chain: gltB (K8F61_04270); glutamate synthase (NADPH) small chain: K8F61_04265.
- L-Threonine <=> Glycine. L-Threonine <=> Glycine + Acetaldehyde (R00751, EC 4.1.2.48). Catalysed by threonine aldolase: K8F61_16875.
- Glycine <=> L-Serine. 5,10-Methylenetetrahydrofolate + Glycine + H2O <=> Tetrahydrofolate + L-Serine (R00945, EC 2.1.2.1). Catalysed by glycine hydroxymethyltransferase: K8F61_08775.
- L-Serine => Pyruvate. L-Serine <=> Pyruvate + Ammonia (R00220, EC 4.3.1.17, 4.3.1.19). Catalysed by L-serine dehydratase: K8F61_10500; threonine dehydratase: ilvA.
- L-Ornithine => L-Proline. L-Ornithine <=> L-Proline + Ammonia (R00671, EC 4.3.1.12). Catalysed by ornithine cyclodeaminase: K8F61_08910.
- 2-Oxoglutarate <=> L-Glutamate. L-Alanine + 2-Oxoglutarate <=> Pyruvate + L-Glutamate (R00258, EC 2.6.1.2). Catalysed by alanine-synthesizing transaminase: K8F61_07760.
- (S)-1-Pyrroline-5-carboxylate => L-Proline. L-Proline + NAD+ <=> (S)-1-Pyrroline-5-carboxylate + NADH + H+ (R01248, EC 1.5.1.2). Catalysed by pyrroline-5-carboxylate reductase: proC.
- O-Phospho-L-serine => L-Cysteine. O-Phospho-L-serine + Hydrogen sulfide <=> L-Cysteine + Orthophosphate (R07274, EC 2.5.1.47). Catalysed by cysteine synthase: cysK.
- L-Histidinol => L-Histidine. L-Histidinol + 2 NAD+ + H2O <=> L-Histidine + 2 NADH + 2 H+ (R01158, EC 1.1.1.23). Catalysed by histidinol dehydrogenase: hisD.
- L-Leucine <=> 4-Methyl-2-oxopentanoate. L-Leucine + 2-Oxoglutarate <=> 4-Methyl-2-oxopentanoate + L-Glutamate (R01090, EC 2.6.1.42). Catalysed by branched-chain amino acid aminotransferase: K8F61_06515.

[Modules complete in this genome]
- Valine/isoleucine biosynthesis, pyruvate => valine / 2-oxobutanoate => isoleucine (M00019)
- Serine biosynthesis, glycerate-3P => serine (M00020)
- Cysteine biosynthesis, serine => cysteine (M00021)
- Shikimate pathway, phosphoenolpyruvate + erythrose-4P => chorismate (M00022)
- Histidine biosynthesis, PRPP => histidine (M00026)
- Ornithine biosynthesis, glutamate => ornithine (M00028)
- Citrate cycle, first carbon oxidation, oxaloacetate => 2-oxoglutarate (M00010)
- Glycolysis, core module involving three-carbon compounds (M00002)
- PRPP biosynthesis, ribose-5P => PRPP (M00005)
- Pentose phosphate pathway, non-oxidative phase, fructose-6P => ribose-5P (M00007)
- Proline biosynthesis, glutamate => proline (M00015)
- Lysine biosynthesis, succinyl-DAP pathway, aspartate => lysine (M00016)
- Methionine biosynthesis, aspartate => homoserine => methionine (M00017)
- Threonine biosynthesis, aspartate => homoserine => threonine (M00018)
- Isoleucine biosynthesis, threonine => 2-oxobutanoate => isoleucine (M00570)
- Leucine biosynthesis, 2-oxoisovalerate => 2-oxoisocaproate (M00432)
- Arginine biosynthesis, ornithine => arginine (M00844)
